Pantothenate and CoA biosynthesis in Lactobacillus gasseri
Subsystem of Lactobacillus gasseri SV-16A-US (Tjmoutinho/Lactobacillus), a genome-scale metabolic model of Lactobacillus gasseri. It holds 9 reactions and 4 genes.
The model file names no subsystems; reactions are grouped by the subsystem or pathway that their identifiers have in BiGG, VMH, KEGG or MetaCyc, so a group may be only a fragment of its pathway.

reaction | equation | compartment | EC | gene rule | PMID
rxn12510_c: ATP:pantothenate 4'-phosphotransferase | ATP + PAN <-> ADP + H+ + 4-phosphopantothenate | cytosol | 2.7.1.33 | 575604_._3_._peg_._1775 or 575604_._3_._peg_._1775 | -
rxn09177_c: (R)-4'-Phosphopantothenate:L-cysteine ligase | CTP + L-Cysteine + 4-phosphopantothenate -> PPi + CMP + 2 H+ + (R)-4'-Phosphopantothenoyl-L-cysteine | cytosol | 6.3.2.5 | 575604_._3_._peg_._781 | -
rxn03047_c: ATP:pantothenate 4'-phosphotransferase | ATP + N-Pantothenoylcysteine <-> ADP + H+ + (R)-4'-Phosphopantothenoyl-L-cysteine | cytosol | 2.7.1.33 | 575604_._3_._peg_._1775 | -
rxn02341_c: N-[(R)-4'-Phosphopantothenoyl]-L-cysteine carboxy-lyase | H+ + (R)-4'-Phosphopantothenoyl-L-cysteine -> CO2 + Phosphopantetheine | cytosol | 4.1.1.36 | 575604_._3_._peg_._781 and 575604_._3_._peg_._781 | -
rxn02175_c: ATP:pantetheine-4'-phosphate adenylyltransferase | ATP + Phosphopantetheine <-> PPi + Dephospho-CoA | cytosol | 2.7.7.3 | 575604_._3_._peg_._623 | -
rxn00100_c: ATP:dephospho-CoA 3'-phosphotransferase | ATP + Dephospho-CoA -> ADP + CoA + H+ | cytosol | 2.7.1.24 | 575604_._3_._peg_._977 | -
rxn02128_c: ATP:pantothenate 4'-phosphotransferase | ATP + Pantetheine <-> ADP + H+ + Phosphopantetheine | cytosol | 2.7.1.33, 2.7.1.34 | 575604_._3_._peg_._1775 | -
rxn12512_c: (R)-4'-Phosphopantothenate:L-cysteine ligase | ATP + L-Cysteine + 4-phosphopantothenate -> PPi + AMP + 2 H+ + (R)-4'-Phosphopantothenoyl-L-cysteine | cytosol | 6.3.2.5, 6.3.2.51 | 575604_._3_._peg_._781 | -
rxn06023_c: CoA:apo-[acyl-carrier-protein] pantetheinephosphotransferase | CoA + apo-ACP -> Adenosine 3-5-bisphosphate + ACP | cytosol | 2.7.8.-, 2.7.8.7 | - | -

Genes: 575604_._3_._peg_._781, 575604_._3_._peg_._977, 575604_._3_._peg_._623, 575604_._3_._peg_._1775